KBase model GCF_000723425.2: genome-scale metabolic model of Mycobacterium marinum E11

The model has 1230 reactions, 1100 metabolites and 1041 genes. Metabolites by compartment: cytosol 1021, extracellular space 79.
The model file names no subsystems; reactions are grouped by the subsystem or pathway that their identifiers have in BiGG, VMH, KEGG or MetaCyc, so a group may be only a fragment of its pathway.

Subsystems (reactions, genes):
- Reactions with no subsystem: 258, 297
- Glycerophospholipid metabolism: 100, 23
- Exchange and demand reactions: 82, 0
- Transport: 61, 50
- Purine metabolism: 56, 74
- Fatty acid biosynthesis: 36, 86
- Porphyrin and chlorophyll metabolism: 35, 23
- Pyrimidine metabolism: 29, 31
- Valine, leucine and isoleucine degradation: 24, 64
- Glycine, serine and threonine metabolism: 24, 38
- Arginine and proline metabolism: 23, 32
- Glycolysis / Gluconeogenesis: 19, 48
- Phenylalanine, tyrosine and tryptophan biosynthesis: 19, 18
- Cysteine and methionine metabolism: 17, 18
- Fatty acid elongation: 17, 48
- Alanine, aspartate and glutamate metabolism: 17, 18
- Ubiquinone and other terpenoid-quinone biosynthesis: 16, 12
- Terpenoid backbone biosynthesis: 16, 15
- Oxidative Phosphorylation: 15, 33
- Nicotinate and nicotinamide metabolism: 14, 15
- Folate biosynthesis: 13, 8
- Inorganic Ion Transport and Metabolism: 13, 25
- Starch and sucrose metabolism: 13, 9
- Transport, Inner Membrane: 12, 20
- Pentose phosphate pathway: 12, 14
- Pantothenate and CoA biosynthesis: 11, 11
- Histidine metabolism: 11, 24
- Pyruvate metabolism: 10, 13
- Glyoxylate and dicarboxylate metabolism: 10, 27
- Amino sugar and nucleotide sugar metabolism: 10, 11
- Propanoate metabolism: 10, 9
- Phenylalanine metabolism: 10, 12
- Riboflavin metabolism: 9, 6
- Valine, leucine and isoleucine biosynthesis: 9, 7
- Citrate cycle (TCA cycle): 8, 9
- Lysine biosynthesis: 8, 5
- Peptidoglycan biosynthesis: 7, 4
- Nitrogen metabolism: 7, 10
- Fatty Acid Degradation: 7, 65
- beta-Alanine metabolism: 6, 44
- Vitamin B6 metabolism: 6, 6
- Thiamine metabolism: 6, 7
- One carbon pool by folate: 6, 4
- Cofactor and Prosthetic Group Biosynthesis: 5, 8
- Streptomycin biosynthesis: 5, 7
- Fructose and mannose metabolism: 5, 7
- Galactose metabolism: 5, 10
- Alternate Carbon Metabolism: 4, 2
- Lysine degradation: 3, 31
- Carotenoid biosynthesis: 3, 1
- Methane metabolism: 3, 4
- Tyrosine metabolism: 3, 2
- Taurine and hypotaurine metabolism: 3, 3
- Inositol phosphate metabolism: 3, 3
- Carbon fixation in photosynthetic organisms: 3, 3
- Sulfur metabolism: 3, 3
- Synthesis and degradation of ketone bodies: 3, 6
- Butanoate metabolism: 3, 53
- Citric Acid Cycle: 3, 7
- D-Glutamine and D-glutamate metabolism: 3, 3
- Naphthalene degradation: 3, 1
- Biotin metabolism: 3, 5
- Glycerolipid metabolism: 3, 25
- Benzoate degradation: 2, 3
- Cysteine Metabolism: 2, 4
- Pentose and glucuronate interconversions: 2, 2
- Ascorbate and aldarate metabolism: 2, 1
- superpathway of chorismate metabolism: 2, 1
- Glutathione metabolism: 2, 7
- adenosylcobalamin biosynthesis II (aerobic): 2, 2
- D-Alanine metabolism: 2, 1
- aerobic respiration I (cytochrome c): 2, 12
- long-chain fatty acid activation: 2, 51
- Biosynthesis of siderophore group nonribosomal peptides: 1, 1
- (aminomethyl)phosphonate degradation: 1, 1
- Methionine Metabolism: 1, 1
- Amino acids and related molecules: 1, 1
- Polycyclic aromatic hydrocarbon degradation: 1, 1
- Transport, Vacuolar: 1, 0
- Purine and Pyrimidine Biosynthesis: 1, 1
- Transport, extracellular: 1, 1
- Cyanoamino acid metabolism: 1, 3
- Vitamin B12 metabolism: 1, 1
- Teichoic acid biosynthesis: 1, 2
- superpathway of phospholipid biosynthesis I (bacteria): 1, 2
- Peptidoglycan Metabolism: 1, 1
- superoxide radicals degradation: 1, 1
- choline-O-sulfate degradation: 1, 1
- TCA cycle VII (acetate-producers): 1, 1
- Dioxin degradation: 1, 1
- Oxidoreduction of electron transfer metabolites: 1, 15
- Lipids: 1, 13
- heterolactic fermentation: 1, 2
- ATP biosynthesis: 1, 6
- catechol degradation to beta-ketoadipate: 1, 1
- acetoin degradation: 1, 3
- ophiobolin F biosynthesis: 1, 2
- enterobacterial common antigen biosynthesis: 1, 1
- Quinone Biosynthesis: 1, 2
- Selenocompound metabolism: 1, 1
- pyruvate fermentation to hexanol (engineered): 1, 13
- L-valine degradation I: 1, 1
- Valine, leucine, and isoleucine metabolism: 1, 5
- Central Metabolism: 1, 2
- Carbon fixation pathways in prokaryotes: 1, 6
- Channel-type facilitator: 1, 3
- trehalose biosynthesis I: 1, 1
- Nucleotide Metabolism: 1, 1
- arsenic detoxification (mammals): 1, 1
- superpathway of histidine, purine, and pyrimidine biosynthesis: 1, 1
- Transport, Outer Membrane Porin: 1, 2
- Respiration: 1, 3
- sedoheptulose bisphosphate bypass: 1, 2
- pyruvate fermentation to ethanol II: 1, 1
- Alternate Carbon: 1, 1
- superpathway of purine nucleotides de novo biosynthesis II: 1, 1
- pentose phosphate pathway (oxidative branch) I: 1, 2
- Fatty acid activation: 1, 51
- poly(ribitol phosphate) wall teichoic acid biosynthesis I (B. subtilis): 1, 0
- Fatty acid synthesis: 1, 0
- L-lysine biosynthesis I: 1, 0
- Threonine and Lysine Metabolism: 1, 0

Biomass reaction GramPositiveBiomass auto biomass: 41.2914 ATP + 0.00793966 NAD + 0.00793966 NADP + 0.00793966 CoA + 0.00793966 FAD + 0.00793966 Pyridoxal phosphate + 0.00793966 S-Adenosyl-L-methionine + 0.261005 L-Glutamate + 0.00793966 Heme + 0.00793966 Mn2+ + 0.409331 Glycine + 0.00793966 Zn2+ + 0.267561 L-Alanine + 0.0424026 GTP + 0.323695 L-Lysine + 0.148326 L-Aspartate + 0.00793966 GSH + 0.00793966 Sulfate + 0.193398 L-Arginine + 0.0261242 CTP + 0.261005 L-Glutamine + 0.216753 L-Serine + 0.00793966 TPP + 0.00793966 Cu2+ + 0.113498 L-Methionine + 0.0282247 UTP + 0.00793966 Ca2+ + 0.0544956 L-Tryptophan + 0.176189 L-Phenylalanine + 41.257 H+ + 0.11104 L-Tyrosine + 0.056954 L-Cysteine + 0.00793966 Tetrahydrofolate + 0.00793966 Cl- + 0.34746 L-Leucine + 0.00921608 dATP + 0.00793966 Putrescine + 0.0819482 L-Histidine + 0.161028 L-Proline + 0.148326 L-Asparagine + 0.00793966 Co2+ + 0.307716 L-Valine + 0.186842 L-Threonine + 0.00793966 Calomide + 0.00793966 10-Formyltetrahydrofolate + 0.00793966 K+ + 0.00793966 Riboflavin + 0.0176529 dGTP + 0.00793966 Mg + 0.00793966 Spermidine + 0.270429 L-Isoleucine + 0.00793966 5-Methyltetrahydrofolate + 0.0176529 dCTP + 0.00921608 TTP + 0.00793966 Siroheme + 0.00180606 Bactoprenyl diphosphate + 0.00793966 Fe2+ + 0.00793966 fe3 + 0.00180606 tcam + 0.00793966 ACP + 0.00793966 2-Demethylmenaquinone 8 + 0.00793966 Menaquinone 8 + 0.00858713 phosphatidylethanolamine dioctadecanoyl + 0.00858713 Phosphatidylglycerol dioctadecanoyl + 0.00793966 Ubiquinone-8 + 0.00180606 Peptidoglycan polymer (n subunits) + 0.00180606 glycerol teichoic acid (n=45), linked, unsubstituted + 0.00180606 glycerol teichoic acid (n=45), linked, D-ala substituted + 0.00180606 glycerol teichoic acid (n=45), linked, glucose substituted + 0.00858713 Diisoheptadecanoylphosphatidylethanolamine + 0.00858713 Dianteisoheptadecanoylphosphatidylethanolamine + 0.00858713 Diisoheptadecanoylphosphatidylglycerol + 0.00858713 Dianteisoheptadecanoylphosphatidylglycerol + 0.00180606 Stearoyllipoteichoic acid (n=24), linked, unsubstituted + 0.00180606 Isoheptadecanoyllipoteichoic acid (n=24), linked, unsubstituted + 0.00180606 Anteisoheptadecanoyllipoteichoic acid (n=24), linked, unsubstituted + 0.00180606 Stearoyllipoteichoic acid (n=24), linked, glucose substituted + 0.00180606 Isoheptadecanoyllipoteichoic acid (n=24), linked, glucose substituted + 0.00180606 Anteisoheptadecanoyllipoteichoic acid (n=24), linked, glucose substituted + 0.00180606 Stearoyllipoteichoic acid (n=24), linked, N-acetyl-D-glucosamine + 0.00180606 Isoheptadecanoyllipoteichoic acid (n=24), linked, N-acetyl-D-glucosamine + 0.00180606 Anteisoheptadecanoyllipoteichoic acid (n=24), linked, N-acetyl-D-glucosamine + 0.00180606 Stearoyllipoteichoic acid (n=24), linked, D-alanine substituted + 0.00180606 Isoheptadecanoyllipoteichoic acid (n=24), linked, D-alanine substituted + 0.00180606 Anteisoheptadecanoyllipoteichoic acid (n=24), linked, D-alanine substituted + 0.00858713 Stearoylcardiolipin (B. subtilis) + 0.00858713 Isoheptadecanoylcardiolipin (B. subtilis) + 0.00858713 Anteisoheptadecanoylcardiolipin (B. subtilis) + Protein biosynthesis + DNA replication + RNA transcription => 45.354 H2O + 41.257 ADP + 41.2491 Phosphate + 0.184884 PPi + 0.00793966 Dimethylbenzimidazole + 0.00793966 Cobinamide + Biomass + 0.00793966 apo-ACP + 0.00722423 Peptidoglycan polymer (n-1 subunits)